One subsystem of Listeria_monocytogenes_serotype_7_SLCC_2482 (opencobra/cobratoolbox), a genome-scale metabolic model of Listeria monocytogenes serotype 7: 7 reactions and 6 genes.

reaction | equation | compartment | EC | gene rule | PMID
Galactitol-1-phosphate dehydrogenase | NAD+ + Galactitol 1-phosphate <=> H+ + NADH + D-Tagatose 6-phosphate | cytosol | 1.1.1.251, 1.1.1. | 863767.5.peg.2692 or 863767.5.peg.507 or 863767.5.peg.2691 | -
b-galactosidase | H2O + Lactose => D-glucose + D-Galactose | cytosol | 3.2.1.108, 3.2.1.23 | - | -
galactokinase | ATP + D-Galactose => H+ + ADP + (2R,3R,4S,5R,6R)-3,4,5-trihydroxy-6-(hydroxymethyl)oxan-2-yl phosphate | cytosol | - | - | -
UDPglucose--hexose-1-phosphate uridylyltransferase | UDPglucose + (2R,3R,4S,5R,6R)-3,4,5-trihydroxy-6-(hydroxymethyl)oxan-2-yl phosphate <=> D-Glucose 1-phosphate + UDP-D-galactose(2-) | cytosol | 2.7.7.12 | - | -
UTP-glucose-1-phosphate uridylyltransferase | H+ + UTP + D-Glucose 1-phosphate <=> Diphosphate + UDPglucose | cytosol | - | 863767.5.peg.1129 | -
UDPglucose 4-epimerase | UDPglucose <=> UDP-D-galactose(2-) | cytosol | 5.1.3.2 | 863767.5.peg.2487 | -
Tagatose-bisphosphate aldolase | D-Tagatose 1,6-biphosphate <=> Dihydroxyacetone phosphate + Glyceraldehyde 3-phosphate | cytosol | 4.1.2.40 | 863767.5.peg.2200 | -

Genes: 863767.5.peg.1129, 863767.5.peg.2692, 863767.5.peg.507, 863767.5.peg.2691, 863767.5.peg.2200, 863767.5.peg.2487

Subsystem: Galactose metabolism